One subsystem of AGORA2 Streptococcus agalactiae GB00548, a genome-scale metabolic model of Streptococcus agalactiae GB00548, version 2.01: 13 reactions and 15 genes.

reaction | equation | compartment | EC | gene rule | PMID
3,4-Dihydroxy-2-butanone-4-phosphate synthase | D-ribulose 5-phosphate(2-) → 3,4-dihydroxy-2-butanone 4-phosphate + Formate + H+ | cytosol | 4.1.99.12 | 1154918.3.1566_6.peg | -
riboflavin synthase | 4-(1-D-Ribitylamino)-5-aminouracil + 3,4-dihydroxy-2-butanone 4-phosphate → 6,7-Dimethyl-8-(1-D-ribityl)lumazine + 2 H2O + phosphate | cytosol | 2.5.1.9 | 1154918.3.1567_8.peg | -
riboflavin synthase | 2 6,7-Dimethyl-8-(1-D-ribityl)lumazine → 4-(1-D-Ribitylamino)-5-aminouracil + Riboflavin | cytosol | 2.5.1.9 | 1154918.3.1565_10.peg | -
Riboflavin Kinase | ATP + Riboflavin → ADP + FMN + H+ | cytosol | 2.7.1.26 | 1154918.3.1785_17_19.peg | -
FMN Adenylyltransferase | ATP + FMN + H+ → FAD + Diphosphate | cytosol | 2.7.7.2 | 1154918.3.1785_17_19.peg | -
FMN reductase | FMN + H+ + NADH → Reduced FMN + NAD+ | cytosol | 1.5.1.29 | QOR44_RS05405 or WP_000673645.1 | -
diaminohydroxyphosphoribosylaminopryrimidine deaminase (25drapp) | 2,5-Diamino-6-(ribosylamino)-4-(3H)-pyrimidinone 5-phosphate + H2O + H+ → 5-Amino-6-(5-phosphoribosylamino)uracil + Ammonium | cytosol | 3.5.4.26 | 1154918.3.1564_2_5.peg | -
5-amino-6-(5-phosphoribosylamino)uracil reductase | 5-Amino-6-(5-phosphoribosylamino)uracil + H+ + NADPH → 5-Amino-6-(5-phosphoribitylamino)uracil + NADP+ | cytosol | 1.1.1.193 | 1154918.3.1564_2_5.peg | -
pyrimidine phosphatase | 5-Amino-6-(5-phosphoribitylamino)uracil + H2O → 4-(1-D-Ribitylamino)-5-aminouracil + phosphate | cytosol | 3.1.3.- | - | -
GTP cyclohydrolase II | GTP + 3 H2O → 2,5-Diamino-6-hydroxy-4-(5-phosphoribosylamino)-pyrimidine + Formate + 2 H+ + Diphosphate | cytosol | 3.5.4.25 | 1154918.3.1566_6.peg | -
diaminohydroxyphosphoribosylaminopyrimidine deaminase | 2,5-Diamino-6-hydroxy-4-(5-phosphoribosylamino)-pyrimidine + H2O + H+ → 5-Amino-6-(5-phosphoribosylamino)uracil + Ammonium | cytosol | 3.5.4.26 | SAG0327_RS112680 and SAG0327_RS112680 | -
GTP diphosphokinase | ATP + GTP → AMP + Guanosine 3-diphosphate 5-triphosphate + H+ | cytosol | 2.7.6.5 | SAG0327_RS113320 or (WP_000449641.1 or SAG0327_RS111005 or SAG0327_RS119305 or WP_000061344.1 or QOR44_RS09180) | -
5-Nucleotidase (dTMP) | H2O + NMN → phosphate + N-Ribosylnicotinamide | cytosol | 3.1.3.35, 3.1.3.5, 3.1.3.89 | SAG0327_RS115930 | -

Subsystem: Vitamin B2 metabolism